Peptidoglycan biosynthesis - Borrelia miyamotoi LB-2001
KEGG pathway bmo00550
Organism: Borrelia miyamotoi LB-2001 (Prokaryotes > Bacteria > Spirochaetota > Borrelia)
Projected from a reference pathway through KEGG orthologs, so not all of it need apply to this organism.
Only part of this genome's gene assignments is listed here.
Class: Metabolism > Glycan biosynthesis and metabolism

## Reactions
- di-trans,poly-cis-Undecaprenyl diphosphate => di-trans,poly-cis-Undecaprenyl phosphate. di-trans,poly-cis-Undecaprenyl diphosphate + H2O <=> di-trans,poly-cis-Undecaprenyl phosphate + Orthophosphate (R05627, EC 3.6.1.27). Catalysed by undecaprenyl-diphosphatase: I871_01380.

## Other genes on the map
- ftsI (I871_00700): cell division protein FtsI (penicillin-binding protein 3) [K03587; EC 3.4.16.4]
- I871_03765: rod shape-determining protein RodA [K05837; EC 2.4.99.28]
- I871_03135: D-alanyl-D-alanine serine-type carboxypeptidase [K07258; EC 3.4.16.4]
